Microbial metabolism in diverse environments - Halosimplex litoreum (part 2 of 2)
KEGG pathway hlt01120
Organism: Halosimplex litoreum (Prokaryotes > Archaea > Methanobacteriota > Halosimplex)
Genes are placed on KEGG's reference pathway by orthology. The organism may not use every step.

Further reactions
Nitrate <=> Nitrite. Nitrate + Hydroquinone <=> Nitrite + Quinone + H2O (R09497, EC 1.7.5.1). Catalysed by nitrate reductase / nitrite oxidoreductase, alpha subunit: I7X12_02820; nitrate reductase / nitrite oxidoreductase, beta subunit: I7X12_02815.
Thiosulfate <=> Tetrathionate. 2 Thiosulfate + Decylubiquinone <=> Tetrathionate + Decylubiquinol (R07177, EC 1.8.5.2). Catalysed by thiosulfate dehydrogenase (quinone) large subunit: I7X12_02005, I7X12_06070, I7X12_06410, I7X12_09830.
Acetaldehyde <=> Acetate. Acetaldehyde + NAD+ + H2O <=> Acetate + NADH + H+ (R00710, EC 1.2.1.3). Catalysed by aldehyde dehydrogenase (NAD+): I7X12_19715.
Acetate <=> Acetyl-CoA. ATP + Acetate + CoA <=> ADP + Acetyl-CoA + Orthophosphate (R00229, EC 6.2.1.13). Catalysed by acetate---CoA ligase (ADP-forming): I7X12_20045.
Pyruvate <=> Phosphoenolpyruvate. ATP + Pyruvate <=> ADP + Phosphoenolpyruvate (R00200, EC 2.7.1.40). Catalysed by pyruvate kinase: pyk (I7X12_19415).
Phosphoenolpyruvate <=> Enolpyruvoyl-2-diphospho-5'-guanosine. Phosphoenolpyruvate + GTP <=> Enolpyruvoyl-2-diphospho-5'-guanosine + Diphosphate (R12646, EC 2.7.7.105). Catalysed by 2-phospho-L-lactate/phosphoenolpyruvate guanylyltransferase: cofC.
Enolpyruvoyl-2-diphospho-5'-guanosine + 7,8-Didemethyl-8-hydroxy-5-deazariboflavin <=> Dehydro coenzyme F420-0. Enolpyruvoyl-2-diphospho-5'-guanosine + 7,8-Didemethyl-8-hydroxy-5-deazariboflavin <=> GMP + Dehydro coenzyme F420-0 (R12648, EC 2.7.8.28). Catalysed by LPPG:FO 2-phospho-L-lactate transferase: I7X12_15205.
Pyruvate <=> Acetyl-CoA. Pyruvate + CoA + NAD+ <=> Acetyl-CoA + CO2 + NADH + H+ (R00209, EC 1.2.1.104). Catalysed by pyruvate dehydrogenase E1 component subunit alpha: I7X12_06855, pdhA (I7X12_08900), pdhA (I7X12_15345); pyruvate dehydrogenase E1 component subunit beta: I7X12_08895; dihydrolipoyl dehydrogenase: lpdA (I7X12_08880); pyruvate dehydrogenase E2 component (dihydrolipoyllysine-residue acetyltransferase): I7X12_08890.
Succinate semialdehyde <=> Succinate. Succinate semialdehyde + NAD+ + H2O <=> Succinate + NADH + H+ (R00713, EC 1.2.1.16). Catalysed by succinate-semialdehyde dehydrogenase / glutarate-semialdehyde dehydrogenase: I7X12_17480, I7X12_18880.
Succinate semialdehyde <=> Succinate. Succinate semialdehyde + NADP+ + H2O <=> Succinate + NADPH + H+ (R00714, EC 1.2.1.16, 1.2.1.79). Catalysed by succinate-semialdehyde dehydrogenase / glutarate-semialdehyde dehydrogenase: I7X12_17480, I7X12_18880.
(S)-3-Hydroxybutanoyl-CoA <=> Acetoacetyl-CoA. (S)-3-Hydroxybutanoyl-CoA + NADP+ <=> Acetoacetyl-CoA + NADPH + H+ (R01976, EC 1.1.1.157). Catalysed by 3-hydroxybutyryl-CoA dehydrogenase: I7X12_04555, I7X12_15440.
L-Glutamate <=> L-Glutamine. 2 L-Glutamate + 2 Oxidized ferredoxin <=> L-Glutamine + 2-Oxoglutarate + 2 Reduced ferredoxin + 2 H+ (R00021, EC 1.4.7.1). Catalysed by glutamate synthase (ferredoxin): gltB (I7X12_01920).
L-Glutamate <=> 2-Oxoglutarate. L-Glutamate + NAD+ + H2O <=> 2-Oxoglutarate + Ammonia + NADH + H+ (R00243, EC 1.4.1.3). Catalysed by glutamate dehydrogenase (NAD(P)+): I7X12_01915, I7X12_02275, I7X12_17990.
2-Oxoglutarate <=> Succinyl-CoA. 2-Oxoglutarate + CoA + NAD+ <=> Succinyl-CoA + CO2 + NADH + H+ (R08549, EC 1.2.1.105). Catalysed by dihydrolipoyl dehydrogenase: lpdA.
4-Aminobutanoate <=> Succinate semialdehyde. 4-Aminobutanoate + 2-Oxoglutarate <=> Succinate semialdehyde + L-Glutamate (R01648, EC 2.6.1.19). Catalysed by 4-aminobutyrate aminotransferase: I7X12_17705.
L-Glutamate <=> L-Glutamyl-tRNA(Glu). tRNA(Glu) + L-Glutamate + ATP <=> L-Glutamyl-tRNA(Glu) + Diphosphate + AMP (R05578, EC 6.1.1.17). Catalysed by glutamyl-tRNA synthetase: I7X12_16345.
L-Glutamyl-tRNA(Glu) <=> (S)-4-Amino-5-oxopentanoate. L-Glutamyl-tRNA(Glu) + NADPH + H+ <=> (S)-4-Amino-5-oxopentanoate + tRNA(Glu) + NADP+ (R04109, EC 1.2.1.70). Catalysed by glutamyl-tRNA reductase: I7X12_17360.
(S)-4-Amino-5-oxopentanoate <=> 5-Aminolevulinate. 5-Aminolevulinate <=> (S)-4-Amino-5-oxopentanoate (R02272, EC 5.4.3.8). Catalysed by glutamate-1-semialdehyde 2,1-aminomutase: I7X12_10400.
5-Aminolevulinate <=> Porphobilinogen. 2 5-Aminolevulinate <=> Porphobilinogen + 2 H2O (R00036, EC 4.2.1.24). Catalysed by porphobilinogen synthase: hemB (I7X12_09960).
Porphobilinogen <=> Hydroxymethylbilane. 4 Porphobilinogen + H2O <=> Hydroxymethylbilane + 4 Ammonia (R00084, EC 2.5.1.61). Catalysed by hydroxymethylbilane synthase: hemC (I7X12_09345).
Hydroxymethylbilane <=> Uroporphyrinogen III. Hydroxymethylbilane <=> Uroporphyrinogen III + H2O (R03165, EC 4.2.1.75). Catalysed by uroporphyrinogen-III synthase: I7X12_09355.
Uroporphyrinogen III <=> Precorrin 2. 2 S-Adenosyl-L-methionine + Uroporphyrinogen III <=> 2 S-Adenosyl-L-homocysteine + Precorrin 2 (R03194, EC 2.1.1.107). Catalysed by uroporphyrin-III C-methyltransferase: cobA (I7X12_09350).
3-Phospho-D-glycerate <=> 3-Phosphonooxypyruvate. 3-Phospho-D-glycerate + NAD+ <=> 3-Phosphonooxypyruvate + NADH + H+ (R01513, EC 1.1.1.95). Catalysed by D-3-phosphoglycerate dehydrogenase / 2-oxoglutarate reductase: I7X12_01205, I7X12_09750, I7X12_15115.
Glycerone phosphate <=> Methylglyoxal. Glycerone phosphate <=> Methylglyoxal + Orthophosphate (R01016, EC 4.2.3.3). Catalysed by methylglyoxal synthase: I7X12_14070.
D-Ribose 5-phosphate <=> 5-Phospho-alpha-D-ribose 1-diphosphate. ATP + D-Ribose 5-phosphate <=> AMP + 5-Phospho-alpha-D-ribose 1-diphosphate (R01049, EC 2.7.6.1). Catalysed by ribose-phosphate pyrophosphokinase: prs (I7X12_09580).
L-Serine <=> O-Acetyl-L-serine. L-Serine + Acetyl-CoA <=> O-Acetyl-L-serine + CoA (R00586, EC 2.3.1.30). Catalysed by serine O-acetyltransferase: cysE (I7X12_18055).
Hydrogen sulfide + O-Acetyl-L-serine <=> Acetate + L-Cysteine. O-Acetyl-L-serine + Hydrogen sulfide <=> L-Cysteine + Acetate (R00897, EC 2.5.1.47). Catalysed by cysteine synthase: I7X12_18920.
L-Serine <=> 5,10-Methylenetetrahydromethanopterin. L-Serine + 5,6,7,8-Tetrahydromethanopterin <=> 5,10-Methylenetetrahydromethanopterin + Glycine + H2O (R09099, EC 2.1.2.1). Catalysed by glycine hydroxymethyltransferase: I7X12_17385.
2-Phospho-D-glycerate <=> 3-Phospho-D-glycerate (R01518, EC 5.4.2.11, 5.4.2.12). Catalysed by 2,3-bisphosphoglycerate-independent phosphoglycerate mutase: I7X12_09730; 2,3-bisphosphoglycerate-dependent phosphoglycerate mutase: I7X12_06535, I7X12_09080, I7X12_09470.
alpha-D-Glucose 6-phosphate <=> beta-D-Fructose 6-phosphate (R02740, EC 5.3.1.9). Catalysed by glucose-6-phosphate isomerase: I7X12_07910.
2,3-Dihydroxytoluene <=> 2-Hydroxy-6-keto-2,4-heptadienoate. 2,3-Dihydroxytoluene + Oxygen <=> 2-Hydroxy-6-keto-2,4-heptadienoate (R04089, EC 1.13.11.2). Catalysed by catechol 2,3-dioxygenase: I7X12_12835.
L-Aspartate 4-semialdehyde <=> (2S,4S)-4-Hydroxy-2,3,4,5-tetrahydrodipicolinate. L-Aspartate 4-semialdehyde + Pyruvate <=> (2S,4S)-4-Hydroxy-2,3,4,5-tetrahydrodipicolinate + H2O (R10147, EC 4.3.3.7). Catalysed by 4-hydroxy-tetrahydrodipicolinate synthase: I7X12_01925.
3-Oxopimeloyl-CoA <=> Glutaryl-CoA. 3-Oxopimeloyl-CoA + CoA <=> Glutaryl-CoA + Acetyl-CoA (R05586, EC 2.3.1.16). Catalysed by acetyl-CoA acyltransferase: I7X12_12160.
Urea <=> HCO3- + Ammonia. Urea + 2 H2O <=> HCO3- + 2 Ammonia (R13420, EC 3.5.1.5). Catalysed by urease subunit alpha: ureC (I7X12_07560), ureC (I7X12_07570); urease subunit beta: I7X12_07555, I7X12_07565; urease subunit gamma: I7X12_07575.
Ammonia <=> L-Glutamine. ATP + L-Glutamate + Ammonia <=> ADP + Orthophosphate + L-Glutamine (R00253, EC 6.3.1.2). Catalysed by glutamine synthetase: glnA (I7X12_08545).
Hydrogen sulfide <=> Polysulfide. n Hydrogen sulfide + n Quinone <=> Polysulfide + n Hydroquinone (R10152, EC 1.8.5.4). Catalysed by sulfide:quinone oxidoreductase: I7X12_06000.
Thiosulfate <=> Sulfite. Thiosulfate + Cyanide ion <=> Sulfite + Thiocyanate (R01931, EC 2.8.1.1). Catalysed by thiosulfate/3-mercaptopyruvate sulfurtransferase: I7X12_13375, I7X12_13380, I7X12_18115.
Parapyruvate <=> Pyruvate. Parapyruvate <=> 2 Pyruvate (R00008, EC 4.1.3.17). Catalysed by 4-hydroxy-4-methyl-2-oxoglutarate aldolase: I7X12_14265.
UDP-glucose <=> UDP-glucuronate. UDP-glucose + H2O + 2 NAD+ <=> UDP-glucuronate + 2 NADH + 2 H+ (R00286, EC 1.1.1.22). Catalysed by UDPglucose 6-dehydrogenase: I7X12_06875.
4-Carboxy-4-hydroxy-2-oxoadipate <=> Pyruvate + Oxaloacetate. 4-Carboxy-4-hydroxy-2-oxoadipate <=> Oxaloacetate + Pyruvate (R00350, EC 4.1.3.17). Catalysed by 4-hydroxy-4-methyl-2-oxoglutarate aldolase: I7X12_14265.
O-Phospho-L-serine <=> L-Serine. O-Phospho-L-serine + H2O <=> L-Serine + Orthophosphate (R00582, EC 3.1.3.3). Catalysed by phosphoserine phosphatase: serB (I7X12_09820).
Ethanol <=> Acetaldehyde. Ethanol + NAD+ <=> Acetaldehyde + NADH + H+ (R00754, EC 1.1.1.1). Catalysed by alcohol dehydrogenase: I7X12_03525, I7X12_09215, I7X12_20460.
D-Fructose 1-phosphate <=> Glycerone phosphate. D-Fructose 1-phosphate <=> Glycerone phosphate + D-Glyceraldehyde (R02568, EC 4.1.2.13). Catalysed by fructose-bisphosphate aldolase, class I: I7X12_04550; fructose-bisphosphate aldolase / 2-amino-3,7-dideoxy-D-threo-hept-6-ulosonate synthase: I7X12_04925.
beta-D-Glucose <=> D-Glucono-1,5-lactone. beta-D-Glucose + NAD+ <=> D-Glucono-1,5-lactone + NADH + H+ (R01520, EC 1.1.1.47). Catalysed by glucose 1-dehydrogenase: I7X12_19240.
beta-D-Glucose <=> D-Glucono-1,5-lactone. beta-D-Glucose + NADP+ <=> D-Glucono-1,5-lactone + NADPH + H+ (R01521, EC 1.1.1.47). Catalysed by glucose 1-dehydrogenase: I7X12_19240.
beta-D-Glucose <=> beta-D-Glucose 6-phosphate. ATP + beta-D-Glucose <=> ADP + beta-D-Glucose 6-phosphate (R01600, EC 2.7.1.2). Catalysed by glucokinase: I7X12_07145, I7X12_19420.
alpha-D-Glucose <=> alpha-D-Glucose 6-phosphate. ATP + alpha-D-Glucose <=> ADP + alpha-D-Glucose 6-phosphate (R01786, EC 2.7.1.2). Catalysed by glucokinase: I7X12_07145, I7X12_19420.
D-Glucose 1-phosphate <=> alpha-D-Glucose 6-phosphate (R00959, EC 5.4.2.2). Catalysed by phosphomannomutase / phosphoglucomutase: glmM (I7X12_10360).
myo-Inositol <=> 2,4,6/3,5-Pentahydroxycyclohexanone. myo-Inositol + NAD+ <=> 2,4,6/3,5-Pentahydroxycyclohexanone + NADH + H+ (R01183, EC 1.1.1.18). Catalysed by myo-inositol 2-dehydrogenase / D-chiro-inositol 1-dehydrogenase: I7X12_09725.
Benzoyl phosphate <=> Benzoate. Benzoyl phosphate + H2O <=> Benzoate + Orthophosphate (R01421, EC 3.6.1.7). Catalysed by acylphosphatase: I7X12_03545.
D-Glucuronate <=> D-Fructuronate (R01482, EC 5.3.1.12). Catalysed by glucuronate isomerase: uxaC.
Pyridoxine <=> Pyridoxal. Pyridoxine + NADP+ <=> Pyridoxal + NADPH + H+ (R01708, EC 1.1.1.65). Catalysed by pyridoxine 4-dehydrogenase: I7X12_14315.
L-Homoserine <=> O-Phospho-L-homoserine. ATP + L-Homoserine <=> ADP + O-Phospho-L-homoserine (R01771, EC 2.7.1.39). Catalysed by homoserine kinase: I7X12_00520.
O-Phospho-L-homoserine <=> L-Threonine. O-Phospho-L-homoserine + H2O <=> L-Threonine + Orthophosphate (R01466, EC 4.2.3.1). Catalysed by threonine synthase: I7X12_08415, I7X12_10165, I7X12_16720, thrC (I7X12_20095).
L-Threonine <=> Glycine. L-Threonine <=> Glycine + Acetaldehyde (R00751, EC 4.1.2.48). Catalysed by threonine aldolase: I7X12_09790.
L-Homoserine <=> L-Aspartate 4-semialdehyde. L-Homoserine + NAD+ <=> L-Aspartate 4-semialdehyde + NADH + H+ (R01773, EC 1.1.1.3). Catalysed by homoserine dehydrogenase: I7X12_03355.
L-Homoserine <=> L-Aspartate 4-semialdehyde. L-Homoserine + NADP+ <=> L-Aspartate 4-semialdehyde + NADPH + H+ (R01775, EC 1.1.1.3). Catalysed by homoserine dehydrogenase: I7X12_03355.
L-Homoserine <=> O-Succinyl-L-homoserine. Succinyl-CoA + L-Homoserine <=> CoA + O-Succinyl-L-homoserine (R01777, EC 2.3.1.46). Catalysed by homoserine O-acetyltransferase/O-succinyltransferase: metX (I7X12_13045).
Digalacturonate <=> D-Galacturonate. Digalacturonate + H2O <=> 2 D-Galacturonate (R07413, EC 3.2.1.67). Catalysed by galacturan 1,4-alpha-galacturonidase: I7X12_19060.
N-Succinyl-LL-2,6-diaminoheptanedioate <=> LL-2,6-Diaminoheptanedioate. N-Succinyl-LL-2,6-diaminoheptanedioate + H2O <=> Succinate + LL-2,6-Diaminoheptanedioate (R02734, EC 3.5.1.18). Catalysed by succinyl-diaminopimelate desuccinylase: I7X12_01855, I7X12_06020.
meso-2,6-Diaminoheptanedioate <=> L-Lysine. meso-2,6-Diaminoheptanedioate <=> L-Lysine + CO2 (R00451, EC 4.1.1.20). Catalysed by diaminopimelate decarboxylase: lysA (I7X12_01860).
7-Methyl-3-oxo-6-octenoyl-CoA <=> 5-Methylhex-4-enoyl-CoA + Acetyl-CoA. 7-Methyl-3-oxo-6-octenoyl-CoA + CoA <=> 5-Methylhex-4-enoyl-CoA + Acetyl-CoA (R08091, EC 2.3.1.16). Catalysed by acetyl-CoA acyltransferase: I7X12_12160.
5-Methyl-3-oxo-4-hexenoyl-CoA <=> 3-Methylcrotonyl-CoA. 5-Methyl-3-oxo-4-hexenoyl-CoA + CoA <=> 3-Methylcrotonyl-CoA + Acetyl-CoA (R08095, EC 2.3.1.16). Catalysed by acetyl-CoA acyltransferase: I7X12_12160.
2,3,4,5-Tetrahydrodipicolinate <=> (2S,4S)-4-Hydroxy-2,3,4,5-tetrahydrodipicolinate. 2,3,4,5-Tetrahydrodipicolinate + NAD+ + H2O <=> (2S,4S)-4-Hydroxy-2,3,4,5-tetrahydrodipicolinate + NADH + H+ (R04198, EC 1.17.1.8). Catalysed by 4-hydroxy-tetrahydrodipicolinate reductase: dapB (I7X12_01930).
2,3,4,5-Tetrahydrodipicolinate <=> (2S,4S)-4-Hydroxy-2,3,4,5-tetrahydrodipicolinate. 2,3,4,5-Tetrahydrodipicolinate + NADP+ + H2O <=> (2S,4S)-4-Hydroxy-2,3,4,5-tetrahydrodipicolinate + NADPH + H+ (R04199, EC 1.17.1.8). Catalysed by 4-hydroxy-tetrahydrodipicolinate reductase: dapB.
2,3,4,5-Tetrahydrodipicolinate <=> N-Succinyl-2-L-amino-6-oxoheptanedioate. Succinyl-CoA + 2,3,4,5-Tetrahydrodipicolinate + H2O <=> CoA + N-Succinyl-2-L-amino-6-oxoheptanedioate (R04365, EC 2.3.1.117). Catalysed by 2,3,4,5-tetrahydropyridine-2,6-dicarboxylate N-succinyltransferase: I7X12_01940.
3-Sulfocatechol <=> 2-Hydroxymuconate. 3-Sulfocatechol + Oxygen + H2O <=> 2-Hydroxymuconate + Sulfite (R07795, EC 1.13.11.2). Catalysed by catechol 2,3-dioxygenase: I7X12_12835.
Chloroacetaldehyde <=> Chloroacetic acid. Chloroacetaldehyde + NAD+ + H2O <=> Chloroacetic acid + NADH + H+ (R05286, EC 1.2.1.3). Catalysed by aldehyde dehydrogenase (NAD+): I7X12_19715.
trans-3-Chloro-2-propene-1-ol <=> trans-3-Chloroallyl aldehyde. trans-3-Chloro-2-propene-1-ol + NAD+ <=> trans-3-Chloroallyl aldehyde + NADH + H+ (R05233, EC 1.1.1.1). Catalysed by alcohol dehydrogenase: I7X12_03525, I7X12_09215, I7X12_20460.
trans-3-Chloroallyl aldehyde <=> trans-3-Chloroacrylic acid. trans-3-Chloroallyl aldehyde + H2O <=> trans-3-Chloroacrylic acid + 2 H+ (R05237, EC 1.2.1.3). Catalysed by aldehyde dehydrogenase (NAD+): I7X12_19715.
cis-3-Chloro-2-propene-1-ol <=> cis-3-Chloroallyl aldehyde. cis-3-Chloro-2-propene-1-ol + NAD+ <=> cis-3-Chloroallyl aldehyde + NADH + H+ (R05234, EC 1.1.1.1). Catalysed by alcohol dehydrogenase: I7X12_03525, I7X12_09215, I7X12_20460.
cis-3-Chloroallyl aldehyde <=> cis-3-Chloroacrylic acid. cis-3-Chloroallyl aldehyde + H2O <=> cis-3-Chloroacrylic acid + 2 H+ (R05238, EC 1.2.1.3). Catalysed by aldehyde dehydrogenase (NAD+): I7X12_19715.
4-Hydroxyphthalate <=> 3-Hydroxybenzoate. 4-Hydroxyphthalate <=> 3-Hydroxybenzoate + CO2 (R05375, EC 4.1.1.55). Catalysed by 4,5-dihydroxyphthalate decarboxylase: I7X12_06080.
3-Vinylcatechol <=> 2-Hydroxy-6-oxoocta-2,4,7-trienoate. 3-Vinylcatechol + Oxygen <=> 2-Hydroxy-6-oxoocta-2,4,7-trienoate (R05404, EC 1.13.11.2). Catalysed by catechol 2,3-dioxygenase: I7X12_12835.
Benzoylacetyl-CoA <=> Benzoyl-CoA. Benzoylacetyl-CoA + CoA <=> Benzoyl-CoA + Acetyl-CoA (R05506, EC 2.3.1.16). Catalysed by acetyl-CoA acyltransferase: I7X12_12160.
4-Chlorocatechol <=> 5-Chloro-2-hydroxymuconic semialdehyde. 4-Chlorocatechol + Oxygen <=> 5-Chloro-2-hydroxymuconic semialdehyde (R05406, EC 1.13.11.2). Catalysed by catechol 2,3-dioxygenase: I7X12_12835.
D-Mannonate <=> 2-Dehydro-3-deoxy-D-gluconate. D-Mannonate <=> 2-Dehydro-3-deoxy-D-gluconate + H2O (R05606, EC 4.2.1.8). Catalysed by mannonate dehydratase: I7X12_08645, I7X12_18620, I7X12_19050; mannonate dehydratase: I7X12_13695.
1-Hydroxymethylnaphthalene <=> 1-Naphthaldehyde. 1-Hydroxymethylnaphthalene + NAD+ <=> 1-Naphthaldehyde + NADH + H+ (R06917, EC 1.1.1.1). Catalysed by alcohol dehydrogenase: I7X12_03525, I7X12_09215, I7X12_20460.
(2-Naphthyl)methanol <=> 2-Naphthaldehyde. (2-Naphthyl)methanol + NAD+ <=> 2-Naphthaldehyde + NADH + H+ (R06927, EC 1.1.1.1). Catalysed by alcohol dehydrogenase: I7X12_03525, I7X12_09215, I7X12_20460.
2,4-Diamino-6-nitrotoluene <=> 2,4-Diamino-6-hydroxylaminotoluene (R08034, EC 1.2.7.1). Catalysed by pyruvate ferredoxin oxidoreductase alpha subunit: I7X12_04195; pyruvate ferredoxin oxidoreductase beta subunit: I7X12_04190.
1D-chiro-Inositol <=> 1-Keto-D-chiro-inositol. 1D-chiro-Inositol + NAD+ <=> 1-Keto-D-chiro-inositol + NADH + H+ (R09951, EC 1.1.1.369). Catalysed by myo-inositol 2-dehydrogenase / D-chiro-inositol 1-dehydrogenase: I7X12_09725.
D-Glucosaminate-6-phosphate <=> 2-Dehydro-3-deoxy-6-phospho-D-gluconate. D-Glucosaminate-6-phosphate <=> 2-Dehydro-3-deoxy-6-phospho-D-gluconate + Ammonia (R10408, EC 4.3.1.29). Catalysed by D-glucosaminate-6-phosphate ammonia-lyase: I7X12_14530.
3,24-Dioxocholest-4-en-26-oyl-CoA <=> 3-Oxochol-4-en-24-oyl-CoA. 3,24-Dioxocholest-4-en-26-oyl-CoA + CoA <=> 3-Oxochol-4-en-24-oyl-CoA + Propanoyl-CoA (R13467, EC 2.3.1.16). Catalysed by acetyl-CoA acyltransferase: I7X12_12160.
3,22-Dioxochol-4-en-24-oyl-CoA <=> 3-Oxopregnene-20-carboxyl-CoA. 3,22-Dioxochol-4-en-24-oyl-CoA + CoA <=> 3-Oxopregnene-20-carboxyl-CoA + Acetyl-CoA (R13471, EC 2.3.1.16). Catalysed by acetyl-CoA acyltransferase: I7X12_12160.
3-[(3aS,4S,5R,7aS)-5-Hydroxy-7a-methyl-1-oxooctahydro-1H-inden-4-yl]-3-oxopropanoyl-CoA <=> (3aS,4S,5R,7aS)-5-Hydroxy-7a-methyl-1-oxooctahydro-1H-indene-4-carboxyl-CoA + Acetyl-CoA. 3-[(3aS,4S,5R,7aS)-5-Hydroxy-7a-methyl-1-oxooctahydro-1H-inden-4-yl]-3-oxopropanoyl-CoA + CoA <=> (3aS,4S,5R,7aS)-5-Hydroxy-7a-methyl-1-oxooctahydro-1H-indene-4-carboxyl-CoA + Acetyl-CoA (R13479, EC 2.3.1.16). Catalysed by acetyl-CoA acyltransferase: I7X12_12160.
9-Carboxy-6-methyl-3,7-dioxononanoyl-CoA <=> 7-Carboxy-4-methyl-5-oxoheptanoyl-CoA. 9-Carboxy-6-methyl-3,7-dioxononanoyl-CoA + CoA <=> 7-Carboxy-4-methyl-5-oxoheptanoyl-CoA + Acetyl-CoA (R13483, EC 2.3.1.16). Catalysed by acetyl-CoA acyltransferase: I7X12_12160.

Other genes on the map
I7X12_19940: glucose 1-dehydrogenase [K22969; EC 1.1.1.47]
I7X12_11560: cupin domain-containing protein [K26933; EC 4.2.99.25]

Modules complete in this genome
F420 biosynthesis, archaea (M00378)
Assimilatory nitrate reduction, nitrate => ammonia (M00531)
CAM (Crassulacean acid metabolism), dark (M00168)
Semi-phosphorylative Entner-Doudoroff pathway, gluconate => glycerate-3P (M00308)
